Peptidoglycan biosynthesis - Polynucleobacter sp. KF022
KEGG pathway polk00550
Organism: Polynucleobacter sp. KF022 (Prokaryotes > Bacteria > Betaproteobacteria > Polynucleobacter)
Derived from the reference map by orthology, which does not show that the pathway is active here.
Only part of this genome's gene assignments is listed here.
Class: Metabolism > Glycan biosynthesis and metabolism

## Reactions
* UDP-N-acetyl-alpha-D-glucosamine => UDP-N-acetyl-3-(1-carboxyvinyl)-D-glucosamine. Phosphoenolpyruvate + UDP-N-acetyl-alpha-D-glucosamine <=> UDP-N-acetyl-3-(1-carboxyvinyl)-D-glucosamine + Orthophosphate (R00660, EC 2.5.1.7). Catalysed by UDP-N-acetylglucosamine 1-carboxyvinyltransferase: murA (PKF022_01010).
* UDP-N-acetyl-3-(1-carboxyvinyl)-D-glucosamine => UDP-N-acetylmuramate. UDP-N-acetylmuramate + NAD+ <=> UDP-N-acetyl-3-(1-carboxyvinyl)-D-glucosamine + NADH + H+ (R03191, EC 1.3.1.98). Catalysed by UDP-N-acetylmuramate dehydrogenase: murB (PKF022_03010).
* UDP-N-acetylmuramate => UDP-N-acetylmuramoyl-L-alanine. ATP + UDP-N-acetylmuramate + L-Alanine <=> ADP + Orthophosphate + UDP-N-acetylmuramoyl-L-alanine (R03193, EC 6.3.2.8). Catalysed by UDP-N-acetylmuramate--alanine ligase: murC (PKF022_01700).
* UDP-N-acetylmuramoyl-L-alanine => UDP-N-acetylmuramoyl-L-alanyl-D-glutamate. ATP + UDP-N-acetylmuramoyl-L-alanine + D-Glutamate <=> ADP + Orthophosphate + UDP-N-acetylmuramoyl-L-alanyl-D-glutamate (R02783, EC 6.3.2.9). Catalysed by UDP-N-acetylmuramoylalanine--D-glutamate ligase: murD (PKF022_01670).
* UDP-N-acetylmuramoyl-L-alanyl-gamma-D-glutamyl-L-lysine + D-Alanyl-D-alanine => UDPMurNAc(oyl-L-Ala-D-gamma-Glu-L-Lys-D-Ala-D-Ala). ATP + UDP-N-acetylmuramoyl-L-alanyl-gamma-D-glutamyl-L-lysine + D-Alanyl-D-alanine <=> ADP + Orthophosphate + UDPMurNAc(oyl-L-Ala-D-gamma-Glu-L-Lys-D-Ala-D-Ala) (R04573, EC 6.3.2.10). Catalysed by UDP-N-acetylmuramoyl-tripeptide--D-alanyl-D-alanine ligase: murF (PKF022_01650).
* UDPMurNAc(oyl-L-Ala-D-gamma-Glu-L-Lys-D-Ala-D-Ala) + di-trans,poly-cis-Undecaprenyl phosphate => MurAc(oyl-L-Ala-D-gamma-Glu-L-Lys-D-Ala-D-Ala)-diphospho-undecaprenol. UDPMurNAc(oyl-L-Ala-D-gamma-Glu-L-Lys-D-Ala-D-Ala) + di-trans,poly-cis-Undecaprenyl phosphate <=> UMP + MurAc(oyl-L-Ala-D-gamma-Glu-L-Lys-D-Ala-D-Ala)-diphospho-undecaprenol (R05629, EC 2.7.8.13). Catalysed by phospho-N-acetylmuramoyl-pentapeptide-transferase: mraY (PKF022_01660).
* MurAc(oyl-L-Ala-D-gamma-Glu-L-Lys-D-Ala-D-Ala)-diphospho-undecaprenol => Undecaprenyl-diphospho-N-acetylmuramoyl-(N-acetylglucosamine)-L-alanyl-gamma-D-glutamyl-L-lysyl-D-alanyl-D-alanine. MurAc(oyl-L-Ala-D-gamma-Glu-L-Lys-D-Ala-D-Ala)-diphospho-undecaprenol + UDP-N-acetyl-alpha-D-glucosamine <=> Undecaprenyl-diphospho-N-acetylmuramoyl-(N-acetylglucosamine)-L-alanyl-gamma-D-glutamyl-L-lysyl-D-alanyl-D-alanine + UDP (R05662, EC 2.4.1.227). Catalysed by UDP-N-acetylglucosamine--N-acetylmuramyl-(pentapeptide) pyrophosphoryl-undecaprenol N-acetylglucosamine transferase: murG (PKF022_01690).
* UDP-N-acetylmuramoyl-L-alanyl-D-glutamate => UDP-N-acetylmuramoyl-L-alanyl-gamma-D-glutamyl-meso-2,6-diaminopimelate. ATP + UDP-N-acetylmuramoyl-L-alanyl-D-glutamate + meso-2,6-Diaminoheptanedioate <=> ADP + Orthophosphate + UDP-N-acetylmuramoyl-L-alanyl-gamma-D-glutamyl-meso-2,6-diaminopimelate (R02788, EC 6.3.2.13). Catalysed by UDP-N-acetylmuramoyl-L-alanyl-D-glutamate--2,6-diaminopimelate ligase: murE (PKF022_01640).
* UDP-N-acetylmuramoyl-L-alanyl-gamma-D-glutamyl-meso-2,6-diaminopimelate + D-Alanyl-D-alanine => UDP-N-acetylmuramoyl-L-alanyl-D-glutamyl-6-carboxy-L-lysyl-D-alanyl-D-alanine. ATP + UDP-N-acetylmuramoyl-L-alanyl-gamma-D-glutamyl-meso-2,6-diaminopimelate + D-Alanyl-D-alanine <=> ADP + Orthophosphate + UDP-N-acetylmuramoyl-L-alanyl-D-glutamyl-6-carboxy-L-lysyl-D-alanyl-D-alanine (R04617, EC 6.3.2.10). Catalysed by UDP-N-acetylmuramoyl-tripeptide--D-alanyl-D-alanine ligase: murF.
* UDP-N-acetylmuramoyl-L-alanyl-D-glutamyl-6-carboxy-L-lysyl-D-alanyl-D-alanine + di-trans,poly-cis-Undecaprenyl phosphate => Undecaprenyl-diphospho-N-acetylmuramoyl-L-alanyl-D-glutamyl-meso-2,6-diaminopimeloyl-D-alanyl-D-alanine. UDP-N-acetylmuramoyl-L-alanyl-D-glutamyl-6-carboxy-L-lysyl-D-alanyl-D-alanine + di-trans,poly-cis-Undecaprenyl phosphate <=> UMP + Undecaprenyl-diphospho-N-acetylmuramoyl-L-alanyl-D-glutamyl-meso-2,6-diaminopimeloyl-D-alanyl-D-alanine (R05630, EC 2.7.8.13). Catalysed by phospho-N-acetylmuramoyl-pentapeptide-transferase: mraY.
* Undecaprenyl-diphospho-N-acetylmuramoyl-L-alanyl-D-glutamyl-meso-2,6-diaminopimeloyl-D-alanyl-D-alanine => Undecaprenyl-diphospho-N-acetylmuramoyl-(N-acetylglucosamine)-L-alanyl-D-glutamyl-meso-2,6-diaminopimeloyl-D-alanyl-D-alanine. Undecaprenyl-diphospho-N-acetylmuramoyl-L-alanyl-D-glutamyl-meso-2,6-diaminopimeloyl-D-alanyl-D-alanine + UDP-N-acetyl-alpha-D-glucosamine <=> Undecaprenyl-diphospho-N-acetylmuramoyl-(N-acetylglucosamine)-L-alanyl-D-glutamyl-meso-2,6-diaminopimeloyl-D-alanyl-D-alanine + UDP (R05032, EC 2.4.1.227). Catalysed by UDP-N-acetylglucosamine--N-acetylmuramyl-(pentapeptide) pyrophosphoryl-undecaprenol N-acetylglucosamine transferase: murG.
* UDP-N-acetyl-3-(1-carboxyvinyl)-D-glucosamine => UDP-N-acetylmuramate. UDP-N-acetylmuramate + NADP+ <=> UDP-N-acetyl-3-(1-carboxyvinyl)-D-glucosamine + NADPH + H+ (R03192, EC 1.3.1.98). Catalysed by UDP-N-acetylmuramate dehydrogenase: murB.
* D-Alanine <=> D-Alanyl-D-alanine. ATP + 2 D-Alanine <=> ADP + Orthophosphate + D-Alanyl-D-alanine (R01150, EC 6.3.2.4). Catalysed by D-alanine-D-alanine ligase: ddl (PKF022_01710).
* trans,trans-Farnesyl diphosphate => di-trans,poly-cis-Undecaprenyl diphosphate. trans,trans-Farnesyl diphosphate + 8 Isopentenyl diphosphate <=> di-trans,poly-cis-Undecaprenyl diphosphate + 8 Diphosphate (R06447, EC 2.5.1.31). Catalysed by undecaprenyl diphosphate synthase: uppS (PKF022_05670).
* di-trans,poly-cis-Undecaprenyl diphosphate => di-trans,poly-cis-Undecaprenyl phosphate. di-trans,poly-cis-Undecaprenyl diphosphate + H2O <=> di-trans,poly-cis-Undecaprenyl phosphate + Orthophosphate (R05627, EC 3.6.1.27). Catalysed by undecaprenyl-diphosphatase: uppP2 (PKF022_02670).

## Other genes on the map
* ftsI (PKF022_01630): cell division protein FtsI (penicillin-binding protein 3) [K03587; EC 3.4.16.4]
* ftsW (PKF022_01680): peptidoglycan glycosyltransferase [K03588; EC 2.4.99.28]
* mtgA (PKF022_02240): peptidoglycan glycosyltransferase [K03814; EC 2.4.99.28]
* mrdA (PKF022_18230): penicillin-binding protein 2 [K05515; EC 3.4.16.4]
* mrdB (PKF022_18240): peptidoglycan glycosyltransferase [K05837; EC 2.4.99.28]
